One subsystem of AUG25_reduced_model_CF_WT_P4_Bio142 (LewisLabUCSD/iCHO3K), a genome-scale metabolic model of an organism or community that the file does not name: 7 reactions and 17 genes.

1. Aminobutyraldehyde dehydrogenase (mitochondrial), EC 1.2.1.-, 1.2.1.19, 1.2.1.3
   h2o + nicotinamide adenine dinucleotide + 4-aminobutanal -> 2 proton + nicotinamide adenine dinucleotide - reduced + 4-aminobutanoate  (mitochondrion)
   Genes: Aldh2

2. beta-Aminopropion aldehyde:NAD+ oxidoreductase
   h2o + nicotinamide adenine dinucleotide + beta-aminopropion aldehyde -> 2 proton + nicotinamide adenine dinucleotide - reduced + beta-alanine  (cytosol)
   Genes: LOC100757658 or Aldh7a1 or Aldh9a1 or Aldh1b1 or Aldh1a2 or LOC100761706

3. carnosine synthase
   atp c10h12n5o13p3 + beta-alanine + l-histidine -> proton + phosphate + adp c10h12n5o10p2 + l-carnosine  (cytosol)
   Genes: Carns1

4. Nalpha-(beta-alanyl)-L-histidine hydrolase IR
   h2o + l-carnosine -> beta-alanine + l-histidine  (cytosol)
   Genes: Cndp1 or Cndp2

5. Propenoyl-CoA hydrolase (m), EC 4.2.1.116, 4.2.1.17
   h2o + acryloyl-coa(4-) -> 3-hydroxypropionyl-coa  (mitochondrion)
   Genes: Echs1 or (Hadha and Hadhb) or Auh or Ehhadh

6. 3-hydroxyisobutyryl-Coenzyme A hydrolase (mitochondrial), EC 3.1.2.4
   h2o + 3-hydroxypropionyl-coa -> coenzyme a + proton + 3-hydroxypropanoate  (mitochondrion)
   Genes: Hibch

7. Spermidine:(acceptor) oxidoreductase
   h2o + o2 + spermidine -> hydrogen peroxide + 4-aminobutanal + 1 3 diaminopropane c3h12n2  (cytosol)
   Genes: Smox

Genes: Aldh2, LOC100757658, Aldh7a1, Aldh9a1, Aldh1b1, Aldh1a2, LOC100761706, Carns1, Cndp1, Cndp2, Echs1, Hadha, Hadhb, Auh, Ehhadh, Smox, Hibch

Subsystem: BETA-ALANINE METABOLISM